AGORA 1.03 Granulicatella elegans ATCC 700633: Reactions with no subsystem
Organism: Granulicatella elegans ATCC 700633
5 reactions and 16 genes.

reaction | equation | compartment | EC | gene rule | PMID
ATPS4: ATP synthase (four protons for one ATP) | ADP [cytosol] + 4 H+ [extracellular space] + phosphate [cytosol] => ATP [cytosol] + H2O [cytosol] + 3 H+ [cytosol] | several | - | (626369.3.peg.1164 and 626369.3.peg.1165 and 626369.3.peg.1166 and 626369.3.peg.1167 and 626369.3.peg.1168 and 626369.3.peg.1169 and 626369.3.peg.1170 and 626369.3.peg.1171) or (626369.3.peg.1284 and 626369.3.peg.1285 and 626369.3.peg.1287 and 626369.3.peg.1288 and 626369.3.peg.1289 and 626369.3.peg.1290 and 626369.3.peg.1291) | -
NADH10: NADH dehydrogenase (menaquinone-8 & 0 protons) | H+ + Menaquinone 8 + NADH => Menaquinol 8 + NAD+ | cytosol | - | g.2649.peg.1597 | -
NADH5: NADH dehydrogenase (ubiquinone-8 ) | H+ + NADH + Ubiquinone-8 => NAD+ + Ubiquinol-8 | cytosol | - | g.2649.peg.1597 | -
NADH9: NADH dehydrogenase (demethylmenaquinone-8 & 0 protons) | 2-Demethylmenaquinone 8 + H+ + NADH => 2-Demethylmenaquinol 8 + NAD+ | cytosol | - | g.2649.peg.1597 | -
biomass050 | 0.0079397 10-Formyltetrahydrofolate + 0.0079397 2-Demethylmenaquinone 8 + 0.0079397 5-Methyltetrahydrofolate + 0.0079397 acyl carrier protein + 0.0018061 Peptidoglycan polymer (n subunits) + 0.0079397 Adenosylcobalamin + 0.0018061 Anteisoheptadecanoyllipoteichoic acid (n=24), linked, unsubstituted + 0.0018061 Anteisoheptadecanoyllipoteichoic acid (n=24), linked, N-acetyl-D-glucosamine + 0.0018061 Anteisoheptadecanoyllipoteichoic acid (n=24), linked, D-alanine substituted + 0.0018061 Anteisoheptadecanoyllipoteichoic acid (n=24), linked, glucose substituted + 0.26756 L-alanine + 0.0079397 S-Adenosyl-L-methionine + 0.1934 L-argininium(1+) + 0.14833 L-asparagine + 0.14833 L-aspartate(1-) + 41.2914 ATP + 0.0079397 calcium(2+) + 0.0079397 Chloride + 0.0085871 cardiolipin (tetraoctadecanoyl, n-C18:0) + 0.0085871 cardiolipin (14-methyl-hexadecanoyl, anteiso-C17) + 0.0085871 cardiolipin (15-methyl-hexadecanoyl, iso-C17) + 0.0079397 CoA + 0.0079397 Co2+ + 0.026124 CTP + 0.0079397 Cu2+ + 0.056954 L-cysteine + 0.018004 dATP + 0.0088746 dCTP + 0.0088746 dGTP + DNA replication + 0.018004 dTTP + 0.0079397 FAD + 0.0079397 Fe2+ + 0.0079397 Fe3+ + 0.26101 L-glutamine + 0.26101 L-glutamate(1-) + 0.40933 Glycine + 0.0018061 glycerol teichoic acid (n=45), linked, unsubstituted + 0.0018061 glycerol teichoic acid (n=45), linked, D-ala substituted + 0.0018061 glycerol teichoic acid (n=45), linked, glucose substituted + 0.0079397 Reduced glutathione + 0.042403 GTP + 41.257 H+ + 0.081948 L-histidine + 0.0018061 Isoheptadecanoyllipoteichoic acid (n=24), linked, unsubstituted + 0.0018061 Isoheptadecanoyllipoteichoic acid (n=24), linked, N-acetyl-D-glucosamine + 0.0018061 Isoheptadecanoyllipoteichoic acid (n=24), linked, D-alanine substituted + 0.0018061 Isoheptadecanoyllipoteichoic acid (n=24), linked, glucose substituted + 0.27043 L-isoleucine + 0.0079397 potassium + 0.34746 L-leucine + 0.3237 L-lysinium(1+) + 0.1135 L-methionine + 0.0079397 magnesium + 0.0079397 Mn2+ + 0.0079397 Menaquinone 8 + 0.0079397 NAD+ + 0.0079397 NADP+ + 0.0085871 phosphatidylethanolamine (dioctadecanoyl, n-C18:0) + 0.0085871 Phosphatidylethanolamine (14-methyl-hexadecanoyl, anteiso-C17) + 0.0085871 Phosphatidylethanolamine (15-methyl-hexadecanoyl, iso-C17) + 0.0085871 Phosphatidylglycerol (dioctadecanoyl, n-C18:0) + 0.0085871 Phosphatidylglycerol (14-methyl-hexadecanoyl, anteiso-C17) + 0.0085871 Phosphatidylglycerol (15-methyl-hexadecanoyl, iso-C17) + 0.17619 L-phenylalanine + 0.0079397 Protoheme + 0.16103 L-proline + Protein biosynthesis + 0.0079397 Putrescine + 0.0079397 Pyridoxal 5-phosphate + 0.0079397 Ubiquinone-8 + 0.0079397 Riboflavin + RNA transcription + 0.21675 L-serine + 0.0079397 Siroheme + 0.0079397 sulfate + 0.0079397 Spermidine + 0.0018061 Stearoyllipoteichoic acid (n=24), linked, unsubstituted + 0.0018061 Stearoyllipoteichoic acid (n=24), linked, N-acetyl-D-glucosamine + 0.0018061 Stearoyllipoteichoic acid (n=24), linked, D-alanine substituted + 0.0018061 Stearoyllipoteichoic acid (n=24), linked, glucose substituted + 0.0018061 minor teichoic acid (acetylgalactosamine glucose phosphate, n=30) + 0.0079397 5,6,7,8-Tetrahydrofolate + 0.0079397 Thiamine diphosphate + 0.18684 L-threonine + 0.054496 L-tryptophan + 0.11104 L-tyrosine + 0.0018061 Undecaprenyl diphosphate + 0.028225 UTP + 0.30772 L-valine + 0.0079397 Zinc => 0.0072242 Peptidoglycan polymer (n-1 subunits) + 41.257 ADP + 0.0079397 apoprotein + Produced biomass + 0.0079397 Cobinamide + 0.0079397 5,6-Dimethylbenzimidazole + 45.354 H2O + 41.2491 phosphate + 0.1849 Diphosphate | cytosol | - | - | -